1338035.3 (emmamglass/Bacterial_Pathogens_GENRE_Database): Nitrotoluene degradation
Organism: Campylobacter jejuni 32488
4 reactions and 6 genes.
The model file names no subsystems; reactions are grouped by the subsystem or pathway that their identifiers have in BiGG, VMH, KEGG or MetaCyc, so a group may be only a fragment of its pathway.
The model names genes by KEGG entries, such as cni:Calni_0097. These are probably homologs, not this organism's own genes.

- 2,4-Diamino-6-nitrotoluene ⇌ 2,4-Diamino-6-hydroxylaminotoluene in the cytosol. rxn07824 (EC 1.12.99.6, 1.2.7.1, 1.2.99.2), encoded by cni:Calni_0097 or cni:Calni_0096 or thet:F1847_01700 or mmd:GYY_08350.
- Trinitrotoluene + 2 NADPH + 2 H+ ⇌ 4-Hydroxylamino-2,6-dinitrotoluene + H2O + 2 NADP in the cytosol. rxn07804 (EC 1.-.-.-), encoded by arb:A9P82_08655 or oci:FEZ18_14110.
- 2 NADH + 2 H+ + Trinitrotoluene ⇌ H2O + 2 NAD + 4-Hydroxylamino-2,6-dinitrotoluene in the cytosol. rxn07807 (EC 1.-.-.-), encoded by arb:A9P82_08655 or oci:FEZ18_14110.
- 2 NADH + 2 H+ + Trinitrotoluene ⇌ 2-Hydroxylamino-4,6-dinitrotoluene + H2O + 2 NAD in the cytosol. rxn07832 (EC 1.-.-.-), encoded by arb:A9P82_08655 or oci:FEZ18_14110.